Biosynthesis of siderophore group nonribosomal peptides in Corynebacterium diphtheriae (strain ATCC 27012 / C7 (beta))
Subsystem of Path2Models BMID000000140523, a genome-scale metabolic model of Corynebacterium diphtheriae (strain ATCC 27012 / C7 (beta)). It holds 1 reaction and 2 genes.
The model assigns no subsystems; reactions are grouped by the KEGG pathway of their KEGG reaction, so a group may be only a fragment of its pathway. Arrows are two-way because the pipeline did not curate directions.

reaction | equation | compartment | EC | gene rule | PMID
MNXR3070_i: chorismate hydroxymutase | chorismate(2-) <=> isochorismate(2-) | intracellular | 5.4.4.2, 5.4.99.6 | CDC7B_1036 or MetaCyc_GHGE_1061_MONOMER | -

Genes: CDC7B_1036, MetaCyc_GHGE_1061_MONOMER